Organism: Tannerella forsythia
Category: Metabolite Pathway / Metabolic
Propagated by homology from SMP0001885

Summary:
Phospholipids are membrane components in E. coli. The major phospholipids of E. coli are phosphatidylethanolamine, phosphatidylglycerol, and cardiolipin. All phospholipids contain sn-glycerol-3-phosphate esterified with fatty acids at the sn-1 and sn-2 positions. The reaction starts from a glycerone phosphate (dihydroxyacetone phosphate) produced in glycolysis. The glycerone phosphate is transformed into an sn-glycerol 3-phosphate (glycerol 3 phosphate) by NADPH-driven glycerol-3-phosphate dehydrogenase. sn-Glycerol 3-phosphate is transformed to a 1-acyl-sn-glycerol 3-phosphate (lysophosphatidic acid). This can be achieved by an sn-glycerol-3-phosphate acyltransferase that interacts either with a long-chain acyl-CoA or with an acyl-[acp]. The 1-acyl-sn-glycerol 3-phosphate is transformed into a 1,2-diacyl-sn-glycerol 3-phosphate (phosphatidic acid) through a 1-acylglycerol-3-phosphate O-acyltransferase. This compound is then converted into a CPD-diacylglycerol through a CTP phosphatidate cytididyltransferase. CPD-diacylglycerol can be transformed either into an L-1-phosphatidylserine or an L-1-phosphatidylglycerol-phosphate through a phosphatidylserine synthase or a phosphatidylglycerophosphate synthase, respectively. The L-1-phosphatidylserine transforms into L-1-phosphatidylethanolamine through a phosphatidylserine decarboxylase. On the other hand, L-1-phosphatidylglycerol-phosphate gets transformed into an L-1-phosphatidyl-glycerol through a phosphatidylglycerophosphatase. These 2 products combine to produce a cardiolipin and an ethanolamine. The L-1 phosphatidyl-glycerol can also interact with cardiolipin synthase resulting in a glycerol and a cardiolipin.

Reactions among these elements:
1. PG(14:0/16:1(9Z)) + PG(14:0/16:0) => Glycerol + CL(14:0/16:0/14:0/16:1(9Z)); catalyst: cardiolipin synthase
2. PA(14:0/16:0) + Hydrogen Ion + Cytidine triphosphate => Pyrophosphate + CDP-DG(14:0/16:0); catalyst: Phosphatidate cytidylyltransferase

Proteins:
Glycerol-3-phosphate dehydrogenase; 1-acyl-sn-glycerol-3-phosphate acyltransferase; Phosphatidate cytidylyltransferase; Thioredoxin; 1,4-alpha-glucan branching enzyme GlgB; Cardiolipin synthase; Pyruvate dehydrogenase

Genes in the diagram:
gpsA, CLI86_02980, EII41_05360, cdsA, EII40_08765, EII41_12030, EII40_11420, EII41_09270, glgB, cls

Metabolites:
acyl-[acp] ; a holo-[acyl-carrier protein]; Antigen; Carbon dioxide; CDP-DG(14:0/16:0); CDP-DG(14:0/16:1(9Z)); CL(14:0/16:0/14:0/16:1(9Z)); Coenzyme A; Cytidine monophosphate; Cytidine triphosphate; Dihydroxyacetone phosphate; Ethanolamine; Glycerol; Glycerol 3-phosphate; Hydrogen Ion; L-Serine; LysoPA(14:0/0:0); NADP; NADPH; PA(14:0/16:0); PE(14:0/16:0); PG(14:0/16:0); PG(14:0/16:1(9Z)); PGP(14:0/16:1(9Z)); Phosphate; Protein; PS(14:0/16:0); Pyrophosphate; Tetradecanoyl-CoA ; Thioredoxin; Water

Pathway: Phospholipid Biosynthesis CL(14:0/16:0/14:0/16:1(9Z)) (SMP0577729)